One subsystem of AGORA 1.03 Coprobacillus sp. 29_1, a genome-scale metabolic model of Coprobacillus sp. 29_1: 9 reactions and 7 genes.

reaction | equation | compartment | EC | gene rule | PMID
NAD Kinase | ATP + NAD+ -> ADP + H+ + NADP+ | cytosol | 2.7.1.23 | 469596.3.peg.1650 | -
NAD kinase (dTTP) | dTTP + NAD+ -> dTDP + H+ + NADP+ | cytosol | 2.7.1.23 | 469596.3.peg.1650 | -
Purine-Nucleoside Phosphorylase | phosphate + N-Ribosylnicotinamide <-> H+ + Nicotinamide + alpha-D-Ribose 1-phosphate | cytosol | 2.4.2, 2.4.2.1 | 469596.3.peg.3469 or 469596.3.peg.631 | -
nicotinamidase | H2O + Nicotinamide -> Nicotinate + Ammonium | cytosol | 3.5.1.19 | 469596.3.peg.2834 | -
NAPRTase | H+ + Nicotinate + 5-Phospho-alpha-D-ribose 1-diphosphate -> Nicotinate D-ribonucleotide + Diphosphate | cytosol | 2.4.2.11 | 469596.3.peg.2860 | -
Nicotinate-Nucleotide Adenylyltransferase | ATP + H+ + Nicotinate D-ribonucleotide -> Deamino-NAD+ + Diphosphate | cytosol | 2.7.7.1, 2.7.7.18 | 469596.3.peg.2603 | -
NAD synthase (nh3) | ATP + Deamino-NAD+ + Ammonium -> AMP + H+ + NAD+ + Diphosphate | cytosol | 6.3.1.5, 6.3.5.1 | 469596.3.peg.42 | -
NAD Synthase (Glutamine-Hydrolysing) | ATP + Deamino-NAD+ + L-glutamine + H2O -> AMP + L-glutamate(1-) + H+ + NAD+ + Diphosphate | cytosol | 6.3.5.1 | 469596.3.peg.42 | -
nucleotide phosphatase | H+ + Nicotinate + alpha-D-Ribose 1-phosphate <-> Nicotinate D-ribonucleoside + phosphate | cytosol | 2.4.2.1 | 469596.3.peg.3469 or 469596.3.peg.631 | -

Subsystem: NAD metabolism